ipbe_liver_stanway2019 (maureencarey/paradigm): Purine metabolism
Organism: an organism or community that the file does not name
78 reactions and 60 genes.

- H2O + ATP -> ADP + Orthophosphate + H+ in the cytosol. ATP phosphohydrolase (EC 3.6.1.3, 3.6.1.5, 3.6.1.8, 3.6.1.15), encoded by PBANKA_0312700 or PBANKA_0710800 or PBANKA_0942700 or PBANKA_0609800 or PBANKA_1014800 or PBANKA_0514100 or PBANKA_0818600 or PBANKA_1140200 or PBANKA_1446300 or PBANKA_1024100 or PBANKA_1444500 or PBANKA_1344100 or PBANKA_0908500 or PBANKA_0416500.
- ATP + AMP <-> 2 ADP in the cytosol. ATP:AMP phosphotransferase (EC 2.7.4.3), encoded by PBANKA_1207200 or PBANKA_0202800.
- H2O + AMP + H+ -> NH4+ + IMP in the cytosol. AMP aminohydrolase (EC 3.5.4.6, 3.5.4.17), encoded by PBANKA_1344400.
- H2O + NAD+ + IMP -> NADH + H+ + Xanthosine 5'-phosphate in the cytosol. IMP:NAD+ oxidoreductase (EC 1.1.1.205), encoded by PBANKA_0821700.
- ATP + NH4+ + Xanthosine 5'-phosphate -> Diphosphate + AMP + H+ + GMP in the cytosol. Xanthosine-5'-phosphate:ammonia ligase (AMP-forming) (EC 6.3.5.2), encoded by PBANKA_1211000.
- Diphosphate + GMP <-> 5-Phospho-alpha-D-ribose 1-diphosphate + Guanine in the cytosol. GMP:diphosphate 5-phospho-alpha-D-ribosyltransferase (EC 2.4.2.7, 2.4.2.8, 2.4.2.22), encoded by PBANKA_1210800.
- Diphosphate + AMP <-> 5-Phospho-alpha-D-ribose 1-diphosphate + Adenine in the cytosol. AMP:diphosphate phospho-D-ribosyltransferase (EC 2.4.2.7, 2.4.2.8), encoded by PBANKA_1210800.
- Diphosphate + IMP <-> 5-Phospho-alpha-D-ribose 1-diphosphate + Hypoxanthine in the cytosol. IMP:diphosphate phospho-D-ribosyltransferase (EC 2.4.2.8), encoded by PBANKA_1210800.
- Diphosphate + Xanthosine 5'-phosphate <-> 5-Phospho-alpha-D-ribose 1-diphosphate + Xanthine in the cytosol. XMP:pyrophosphate phosphoribosyltransferase (EC 2.4.2.8, 2.4.2.22), encoded by PBANKA_1210800.
- Orthophosphate + H+ + Xanthosine <-> Xanthine + alpha-D-Ribose 1-phosphate in the cytosol. Xanthosine:orthophosphate ribosyltransferase (EC 2.4.2.1, 2.4.2.-), encoded by PBANKA_1113000.
- Orthophosphate + H+ + Adenosine <-> Adenine + alpha-D-Ribose 1-phosphate in the cytosol. Adenosine:phosphate alpha-D-ribosyltransferase (EC 2.4.2.1), encoded by PBANKA_1113000.
- Orthophosphate + H+ + Deoxyadenosine <-> Adenine + 2-Deoxy-D-ribose 1-phosphate in the cytosol. Deoxyadenosine:orthophosphate ribosyltransferase (EC 2.4.2.1), encoded by PBANKA_1113000.
- Orthophosphate + H+ + Deoxyguanosine <-> Guanine + 2-Deoxy-D-ribose 1-phosphate in the cytosol. Deoxyguanosine:orthophosphate ribosyltransferase (EC 2.4.2.1, 2.4.2.4), encoded by PBANKA_1113000.
- Orthophosphate + H+ + Guanosine <-> Guanine + alpha-D-Ribose 1-phosphate in the cytosol. guanosine:phosphate alpha-D-ribosyltransferase (EC 2.4.2.1, 2.4.2.15), encoded by PBANKA_1113000.
- Orthophosphate + H+ + Inosine <-> Hypoxanthine + alpha-D-Ribose 1-phosphate in the cytosol. inosine:phosphate alpha-D-ribosyltransferase (EC 2.4.2.1, 2.4.2.15), encoded by PBANKA_1113000.
- Orthophosphate + H+ + Deoxyinosine <-> Hypoxanthine + 2-Deoxy-D-ribose 1-phosphate in the cytosol. Deoxyinosine:orthophosphate ribosyltransferase (EC 2.4.2.1, 2.4.2.4), encoded by PBANKA_1113000.
- ATP + GMP <-> ADP + GDP in the cytosol. ATP:GMP phosphotransferase (EC 2.7.4.8), encoded by PBANKA_0829700.
- H2O + ATP + L-Glutamine + Xanthosine 5'-phosphate -> Diphosphate + AMP + L-Glutamate + H+ + GMP in the cytosol. Xanthosine-5'-phosphate:L-glutamine amido-ligase (AMP-forming) (EC 6.3.5.2), encoded by PBANKA_1211000.
- GTP + L-Aspartate + IMP -> Orthophosphate + GDP + 2 H+ + N6-(1,2-Dicarboxyethyl)-AMP in the cytosol. IMP:L-aspartate ligase (GDP-forming) (EC 6.3.4.4), encoded by PBANKA_1131100.
- N6-(1,2-Dicarboxyethyl)-AMP <-> AMP + Fumarate in the cytosol. N6-(1,2-dicarboxyethyl)AMP AMP-lyase (fumarate-forming) (EC 4.3.2.2), encoded by PBANKA_0304300.
- 1-(5'-Phosphoribosyl)-5-amino-4-(N-succinocarboxamide)-imidazole <-> Fumarate + 1-(5'-Phosphoribosyl)-5-amino-4-imidazolecarboxamide in the cytosol. 1-(5'-Phosphoribosyl)-5-amino-4-(N-succinocarboxamide)-imidazole AMP-lyase (EC 4.3.2.2), encoded by PBANKA_0304300.
- H2O + IMP -> Orthophosphate + H+ + Inosine in the cytosol. inosine 5'-monophosphate phosphohydrolase (EC 3.1.3.5), no gene assigned.
- H2O + S-Adenosyl-L-homocysteine -> L-Homocysteine + Adenosine in the cytosol. S-Adenosyl-L-homocysteine hydrolase (EC 3.3.1.1), encoded by PBANKA_1235600.
- H2O + H+ + Adenosine -> NH4+ + Inosine in the cytosol. Adenosine aminohydrolase (EC 3.5.4.4), encoded by PBANKA_0513600.
- ATP + GDP <-> ADP + GTP in the cytosol. ATP:GDP phosphotransferase (EC 2.7.4.6), encoded by PBANKA_1142400 or PBANKA_0104400.
- GTP -> Diphosphate + 3',5'-Cyclic GMP in the cytosol. GTP diphosphate-lyase (cyclizing; 3',5'-cyclic-GMP-forming) (EC 4.6.1.1, 4.6.1.2), encoded by PBANKA_0910300 or PBANKA_1136700.
- H2O + 3',5'-Cyclic GMP -> GMP in the cytosol. Guanosine 3',5'-cyclic phosphate 5'-nucleotidohydrolase (EC 3.1.4.17, 3.1.4.35), encoded by (PBANKA_1419800) or (PBANKA_1419900) or (PBANKA_0607900) or (PBANKA_1333700).
- ATP + Sulfate + H+ -> Diphosphate + Adenylyl sulfate in the cytosol. ATP:sulfate adenylyltransferase (EC 2.7.7.4), encoded by (PBANKA_1133300) or (PBANKA_1133400) or (PBANKA_0924900).
- ATP + IDP <-> ADP + ITP in the cytosol. ATP:IDP phosphotransferase (EC 2.7.4.6), encoded by PBANKA_1142400 or PBANKA_0104400.
- H2O + ITP -> Diphosphate + IMP in the cytosol. Inosine 5'-triphosphate pyrophosphohydrolase (EC 3.6.1.8, 3.6.1.19), encoded by PBANKA_0618300.
- ATP + dAMP <-> ADP + dADP in the cytosol. ATP:dAMP phosphotransferase (EC 2.7.4.3, 2.7.4.11), encoded by PBANKA_1207200 or PBANKA_0202800.
- ATP + dADP <-> ADP + dATP in the cytosol. ATP:dADP phosphotransferase (EC 2.7.4.6), encoded by PBANKA_1142400 or PBANKA_0104400.
- Phosphoenolpyruvate + dADP -> Pyruvate + dATP in the cytosol. dATP:pyruvate 2-O-phosphotransferase (EC 2.7.1.40), encoded by PBANKA_1125600.
- Pyruvate + Nucleoside triphosphate -> Phosphoenolpyruvate + NDP in the cytosol. NTP:pyruvate O2-phosphotransferase (EC 2.7.1.40), encoded by PBANKA_1125600. Closed in the default model.
- GDP + Phosphoenolpyruvate -> Pyruvate + GTP in the cytosol. GTP:pyruvate 2-O-phosphotransferase (EC 2.7.1.40), encoded by PBANKA_1125600.
- Phosphoenolpyruvate + dGDP -> Pyruvate + dGTP in the cytosol. dGTP:pyruvate 2-O-phosphotransferase (EC 2.7.1.40), encoded by PBANKA_1125600.
- ATP + dGDP <-> ADP + dGTP in the cytosol. ATP:dGDP phosphotransferase (EC 2.7.4.6), encoded by PBANKA_1142400 or PBANKA_0104400.
- H2O + dGTP -> Diphosphate + dGMP in the cytosol. 2'-Deoxyguanosine 5'-triphosphate diphosphohydrolase (EC 3.6.1.19), encoded by PBANKA_0618300.
- ATP + dGMP <-> ADP + dGDP in the cytosol. ATP:dGMP phosphotransferase (EC 2.7.4.8, 2.7.4.12), encoded by PBANKA_0829700.
- ADP + Thioredoxin -> H2O + dADP + Thioredoxin disulfide in the cytosol. 2'-Deoxyadenosine 5'-diphosphate:oxidized-thioredoxin 2'-oxidoreductase (EC 1.17.4.1), encoded by PBANKA_0611600 and PBANKA_1036600.
- GDP + Thioredoxin -> H2O + Thioredoxin disulfide + dGDP in the cytosol. 2'-Deoxyguanosine 5'-diphosphate:oxidized-thioredoxin 2'-oxidoreductase (EC 1.17.4.1), encoded by PBANKA_0611600 and PBANKA_1036600.
- CDP + Thioredoxin -> H2O + Thioredoxin disulfide + dCDP in the cytosol. 2'-Deoxycytidine diphosphate:oxidized-thioredoxin 2'-oxidoreductase (EC 1.17.4.1), encoded by PBANKA_0611600 and PBANKA_1036600.
- H2O + Allantoate -> Urea + (-)-Ureidoglycolate in the cytosol. Allantoate amidinohydrolase (EC 3.5.3.4), encoded by PBANKA_0213200 or PBANKA_1304400.
- H2O + H+ + Deoxyadenosine -> NH4+ + Deoxyinosine in the cytosol. Deoxyadenosine aminohydrolase (EC 3.5.4.4), encoded by PBANKA_0513600.
- H2O + Guanosine 3'-diphosphate 5'-triphosphate -> Orthophosphate + H+ + Guanosine 3',5'-bis(diphosphate) in the cytosol. guanosine 3'-diphosphate 5'-triphosphate 5'-phosphohydrolase (EC 3.6.1.11, 3.6.1.40), encoded by PBANKA_1039900.
- ATP + dIDP <-> ADP + dITP in the cytosol. ATP:dIDP phosphotransferase (EC 2.7.4.6), encoded by PBANKA_1142400 or PBANKA_0104400.
- H2O + dITP -> Diphosphate + 2'-Deoxyinosine 5'-phosphate in the cytosol. 2'-Deoxyinosine-5'-triphosphate pyrophosphohydrolase; (EC 3.6.1.19, 3.6.1.66), encoded by PBANKA_0618300.
- H2O + ATP + L-Selenomethionine -> Orthophosphate + Diphosphate + Se-Adenosylselenomethionine in the cytosol. ATP:L-selenomethione S-adenosyltransferase (EC 2.5.1.6), encoded by PBANKA_0823100.
- H2O + Se-Adenosyl-L-selenohomocysteine -> Adenosine + Selenohomocysteine in the cytosol. Se-Adenosylselenohomocysteine hydrolase (EC 3.3.1.1), encoded by PBANKA_1235600.
- Orthophosphate + H+ + N-D-Ribosylpurine -> alpha-D-Ribose 1-phosphate + Purine in the cytosol. purine-nucleoside:phosphate ribosyltransferase (EC 2.4.2.1), encoded by PBANKA_1113000. Closed in the default model.
- Orthophosphate + H+ + Purine deoxyribonucleoside -> 2-Deoxy-D-ribose 1-phosphate + Purine in the cytosol. purine-deoxynucleoside:phosphate ribosyltransferase (EC 2.4.2.1), encoded by PBANKA_1113000. Closed in the default model.
- Pyruvate + GTP <-> GDP + Phosphoenolpyruvate in the apicoplast. GTP:pyruvate 2-O-phosphotransferase (EC 2.7.1.40), encoded by PBANKA_0520000.
- Pyruvate + dATP <-> Phosphoenolpyruvate + dADP in the apicoplast. dATP:pyruvate 2-O-phosphotransferase (EC 2.7.1.40), encoded by PBANKA_0520000.
- Pyruvate + dGTP <-> Phosphoenolpyruvate + dGDP in the apicoplast. dGTP:pyruvate 2-O-phosphotransferase (EC 2.7.1.40), encoded by PBANKA_0520000.
- Pyruvate + Nucleoside triphosphate -> Phosphoenolpyruvate + NDP in the apicoplast. NTP:pyruvate O2-phosphotransferase (EC 2.7.1.40), encoded by PBANKA_0520000. Closed in the default model.
- H2O + ATP -> ADP + Orthophosphate + H+ in the nucleus. ATP phosphohydrolase (EC 3.6.1.3, 3.6.1.5, 3.6.1.8, 3.6.1.15), encoded by PBANKA_1123500 or PBANKA_0312700 or PBANKA_0508100 or PBANKA_0710800 or PBANKA_0942700 or PBANKA_0522900 or PBANKA_1303000 or PBANKA_1346000 or PBANKA_0612800.
- H2O + P1,P4-Bis(5'-adenosyl)tetraphosphate -> ATP + AMP in the cytosol. P1,P4-bis(5'-adenosyl)-tetraphosphate adenylohydrolase (EC 3.6.1.17, 3.6.1.61), encoded by PBANKA_1235300.
- H2O + P1,P3-Bis(5'-adenosyl) triphosphate -> ADP + AMP in the cytosol. P1,P3-bis(5'-adenosyl)-triphosphate adenylohydrolase (EC 3.6.1.29), encoded by PBANKA_0611900.
- H2O + GTP -> Diphosphate + GMP in the cytosol. GTP diphosphohydrolase (diphosphate-forming); (EC 3.6.1.8, 3.6.1.19), encoded by PBANKA_0618300.
- H2O + P1,P4-Bis(5'-guanosyl) tetraphosphate -> GTP + GMP in the cytosol. P1,P4-bis(5'-guanosyl)-tetraphosphate guanylylhydrolase (EC 3.6.1.17), encoded by PBANKA_1235300.
- H2O + P1,P4-Bis(5'-xanthosyl) tetraphosphate -> Xanthosine 5'-phosphate + XTP in the cytosol. P1,P4-Bis(5'-nucleosyl)-tetraphosphate nucleotidohydrolase (EC 3.6.1.17), encoded by PBANKA_1235300.
- H2O + XTP -> Diphosphate + Xanthosine 5'-phosphate in the cytosol. XTP pyrophosphohydrolase; (EC 3.6.1.19, 3.6.1.66), encoded by PBANKA_0618300.
- ATP + AMP <-> 2 ADP in the endoplasmic Reticulum. ATP:AMP phosphotransferase (EC 2.7.4.3), no gene assigned.
- ATP + dAMP <-> ADP + dADP in the endoplasmic Reticulum. ATP:dAMP phosphotransferase (EC 2.7.4.3, 2.7.4.11), no gene assigned.
- UDP + Thioredoxin -> H2O + Thioredoxin disulfide + dUDP in the cytosol. 2'-Deoxyuridine 5'-diphosphate:oxidized-thioredoxin 2'-oxidoreductase (EC 1.17.4.1), encoded by PBANKA_0611600 and PBANKA_1036600.
- ATP -> Diphosphate + 3',5'-Cyclic AMP in the cytosol. ATP diphosphate-lyase (cyclizing; 3',5'-cyclic-AMP-forming) (EC 4.6.1.1), encoded by putative_PBANKA_1227600.
- H2O + 3',5'-Cyclic AMP -> AMP in the cytosol. adenosine 3',5'-phosphate 5'-nucleotidohydrolase (EC 3.1.4.17, 3.1.4.53), encoded by (PBANKA_1419800) or (PBANKA_1419900) or (PBANKA_0607900) or (PBANKA_1333700).
- ATP + GMP <-> ADP + GDP in the endoplasmic Reticulum. ATP:GMP phosphotransferase (EC 2.7.4.8), encoded by PBANKA_0829700.
- ATP + AMP <-> 2 ADP in the apicoplast. ATP:AMP phosphotransferase (EC 2.7.4.3), no gene assigned.
- H2O + GTP -> Diphosphate + GMP in the apicoplast. GTP diphosphohydrolase (diphosphate-forming); (EC 3.6.1.8, 3.6.1.19), no gene assigned.
- ATP + GMP <-> ADP + GDP in the apicoplast. ATP:GMP phosphotransferase (EC 2.7.4.8), no gene assigned.
- H2O + GTP -> Orthophosphate + GDP + H+ in the cytosol. GTP phosphohydrolase (EC 3.6.1.5, 3.6.5.1, 3.6.5.2, 3.6.5.3), encoded by putative_PBANKA_1009000 or putative_PBANKA_1116200 or putative_PBANKA_1360900.
- H2O + UDP <-> Orthophosphate + H+ + UMP in the cytosol. UDP phosphohydrolase (EC 3.6.1.5, 3.6.1.6), encoded by putative_PBANKA_1337400.
- H2O + GDP -> Orthophosphate + H+ + GMP in the cytosol. GDP phosphohydrolase (EC 3.6.1.5, 3.6.1.6, 3.6.1.42), encoded by putative_PBANKA_1337400.
- H2O + IDP -> Orthophosphate + H+ + IMP in the cytosol. IDP phosphohydrolase (EC 3.6.1.5, 3.6.1.6, 3.6.1.64), encoded by putative_PBANKA_1337400.
- AMP + GTP <-> ADP + GDP in the mitochondria. GTP:AMP phosphotransferase (EC 2.7.4.10), encoded by PBANKA_0717600.
- Ribonucleoside diphosphate + Tryparedoxin -> H2O + 2'-Deoxyribonucleoside diphosphate + Tryparedoxin disulfide in the cytosol. 2'-deoxyribonucleoside-diphosphate:tryparedoxin-disulfide 2'-oxidoreductase (EC 1.17.4.1), encoded by PBANKA_0611600 and PBANKA_1036600. Closed in the default model.
- H2O + Trypanothione disulfide + 2'-Deoxyribonucleoside diphosphate -> Trypanothione + Ribonucleoside diphosphate in the cytosol. 2'-deoxyribonucleoside-diphosphate:trypanothione-disulfide 2'-oxidoreductase (EC 1.17.4.1), encoded by PBANKA_0611600 and PBANKA_1036600. Closed in the default model.